# Ether lipid metabolism - Campylobacter jejuni subsp. jejuni 81116
KEGG pathway cju00565
Organism: Campylobacter jejuni subsp. jejuni 81116 (Prokaryotes > Bacteria > Campylobacterota > Campylobacter)
Genes are placed on KEGG's reference pathway by orthology. The organism may not use every step.
Class: Metabolism > Lipid metabolism

## Reactions
* O-1-Alk-1-enyl-2-acyl-sn-glycero-3-phosphoethanolamine => 1-(1-Alkenyl)-sn-glycero-3-phosphoethanolamine. O-1-Alk-1-enyl-2-acyl-sn-glycero-3-phosphoethanolamine + H2O <=> 1-(1-Alkenyl)-sn-glycero-3-phosphoethanolamine + Carboxylate (R07379, EC 3.1.1.4). Catalysed by phospholipase A1/A2: pldA (C8J_1267).
* 1-Radyl-2-acyl-sn-glycero-3-phosphocholine => 1-Organyl-2-lyso-sn-glycero-3-phosphocholine. 1-Radyl-2-acyl-sn-glycero-3-phosphocholine + H2O <=> 1-Organyl-2-lyso-sn-glycero-3-phosphocholine + Carboxylate (R07387, EC 3.1.1.4). Catalysed by phospholipase A1/A2: pldA.
